peptidoglycan biosynthesis II (staphylococci) in an organism or community that the file does not name
Subsystem of output_orthofinder_from_HS (PaulineGHG/aucomana), a genome-scale metabolic model of an organism or community that the file does not name. It holds 5 reactions and 6 genes.

1. peptidoglycan synthetase FtsI (RXN-11291)
   2 ditrans,octacis-undecaprenyldiphospho-N-acetyl-(N-acetylglucosaminyl)muramoyl-L-alanyl-γ-D-isoglutaminyl-L-lysyl-(glycyl)5-D-alanyl-D-alanine => H+ + di-trans,octa-cis-undecaprenyl diphosphate + a peptidoglycan dimer (S. aureus)  (cytosol)
   Genes: (SF0081) or (SF0141)

2. D-alanyl-D-alanine carboxypeptidase/D-alanyl-D-alanine-endopeptidase (RXN-11065)
   2 a peptidoglycan dimer (S. aureus) => a peptidoglycan with D,D cross-link (S. aureus) + D-alanine  (cytosol)
   Genes: (SF0789) or (SF3222)

3. phospho-N-acetylmuramoyl-pentapeptide- transferase (RXN-8975)
   UDP-N-acetyl-α-D-muramoyl-L-alanyl-γ-D-glutamyl-L-lysyl-D-alanyl-D-alanine + di-trans,octa-cis-undecaprenyl phosphate <=> undecaprenyl-diphospho-N-acetylmuramoyl-L-alanyl-γ-D-glutamyl-L-lysyl- D-alanyl-D-alanine + UMP  (cytosol)
   Genes: SF0084

4. undecaprenyldiphospho-muramoylpentapeptide beta-N-acetylglucosaminyltransferase (RXN-8976)
   undecaprenyl-diphospho-N-acetylmuramoyl-L-alanyl-γ-D-glutamyl-L-lysyl- D-alanyl-D-alanine + UDP-N-acetyl-α-D-glucosamine => H+ + ditrans,octacis-undecaprenyldiphospho-N-acetyl-(N-acetyl-β-D-glucosaminyl)muramoyl-L-alanyl-γ-D-glutamyl-L-lysyl-D-alanyl-D-alanine + UDP  (cytosol)
   Genes: SF0087

5. peptidoglycan synthetase FtsI (RXN-15521)
   a peptidoglycan with (L-alanyl-γ-D-glutamyl-L-lysyl-D-alanyl-D-alanine) pentapeptide + ditrans,octacis-undecaprenyldiphospho-N-acetyl-(N-acetyl-β-D-glucosaminyl)muramoyl-L-alanyl-γ-D-glutamyl-L-lysyl-D-alanyl-D-alanine => di-trans,octa-cis-undecaprenyl diphosphate + a peptidoglycan with (L-alanyl-γ-D-glutamyl-L-lysyl-D-alanyl-D-alanine) pentapeptide  (cytosol)
   Genes: (SF0081) or (SF0141)